Carotenoid biosynthesis in an organism or community that the file does not name
Subsystem of engineered_iNovo (GLBRC/iNovo), a genome-scale metabolic model of an organism or community that the file does not name. It holds 9 reactions and 5 genes.
The model file names no subsystems; reactions are grouped by the subsystem or pathway that their identifiers have in BiGG, VMH, KEGG or MetaCyc, so a group may be only a fragment of its pathway.

- 2 Geranylgeranyl diphosphate => Diphosphate + Prephytoene diphosphate in the cytosol. geranylgeranyl-diphosphate:geranylgeranyl-diphosphate geranylgeranyltransferase, encoded by Saro_1814 or Saro_1913.
- Prephytoene diphosphate => Diphosphate + Phytoene in the cytosol. prephytoene diphosphate:geranylgeranyl-diphosphate geranylgeranyltransferase, encoded by Saro_1814 or Saro_1913.
- Phytoene + NAD+ => H+ + Phytofluene + NADH in the cytosol. 15-cis-phytoene:acceptor oxidoreductase2, encoded by Saro_1816.
- Phytofluene + NAD+ => NADH + H+ + Carotene in the cytosol. 15-cis-phytoene:acceptor oxidoreductase1, encoded by Saro_1816.
- Carotene + NADH + Oxygen + H+ => Neurosporene + 2 H2O + NAD+ in the cytosol. zeta-Carotene, hydrogen-donor:oxygen oxidoreductase, encoded by Saro_1816.
- Neurosporene + NADH + Oxygen + H+ => Lycopene + NAD+ + 2 H2O in the cytosol. Neurosporene, hydrogen-donor:oxygen oxidoreductase, encoded by Saro_1816.
- gamma-Carotene => beta-Carotene in the cytosol. carotenoid beta-end group lyase1, encoded by Saro_1817.
- beta-Carotene + 2 reduced ferredoxin + Oxygen + 2 H+ => beta-Cryptoxanthin + 2 oxidized ferredoxin + H2O in the cytosol. beta-carotene,reduced ferredoxin [iron-sulfur] cluster:oxygen 3-oxidoreductase, encoded by Saro_1168.
- beta-Cryptoxanthin + 2 reduced ferredoxin + 2 H+ + Oxygen => Zeaxanthin + 2 oxidized ferredoxin + H2O in the cytosol. beta-cryptoxanthin,reduced ferredoxin [iron-sulfur] cluster:oxygen 3-oxidoreductase, encoded by Saro_1168.